Path2Models BMID000000142675: Fatty acid degradation
Organism: Propionibacterium propionicum (strain F0230a)
8 reactions and 3 genes.
The model assigns no subsystems; reactions are grouped by the KEGG pathway of their KEGG reaction, so a group may be only a fragment of its pathway. Arrows are two-way because the pipeline did not curate directions.

1. (S)-3-Hydroxybutanoyl-CoA hydro-lyase (MNXR1863_i), EC 4.2.1.-, 4.2.1.116, 4.2.1.17, 4.2.1.55
   H2O + crotonoyl-CoA(4-) ⇌ (S)-3-hydroxybutanoyl-CoA(4-)  (intracellular)
   Genes: HMPREF9154_3171
   KEGG R03026

2. (S)-Hydroxyhexanoyl-CoA hydro-lyase (MNXR1866_i), EC 4.2.1.-, 4.2.1.17, 4.2.1.74
   H2O + trans-hex-2-enoyl-CoA ⇌ (S)-3-hydroxyhexanoyl-CoA  (intracellular)
   Genes: HMPREF9154_3171
   KEGG R04749

3. (S)-Hydroxyoctanoyl-CoA hydro-lyase (MNXR1867_i), EC 4.2.1.17, 4.2.1.74
   H2O + trans-oct-2-enoyl-CoA ⇌ (S)-3-hydroxyoctanoyl-CoA  (intracellular)
   Genes: HMPREF9154_3171
   KEGG R04746

4. (S)-Hydroxydecanoyl-CoA hydro-lyase (MNXR1868_i), EC 4.2.1.17, 4.2.1.74
   H2O + trans-dec-2-enoyl-CoA ⇌ (S)-3-hydroxydecanoyl-CoA  (intracellular)
   Genes: HMPREF9154_3171
   KEGG R04744

5. (S)-3-Hydroxydodecanoyl-CoA hydro-lyase (MNXR1869_i), EC 4.2.1.17, 4.2.1.74
   H2O + trans-dodec-2-enoyl-CoA(4-) ⇌ (S)-3-hydroxylauroyl-CoA  (intracellular)
   Genes: HMPREF9154_3171
   KEGG R04170

6. (S)-3-Hydroxytetradecanoyl-CoA hydro-lyase (MNXR1870_i), EC 4.2.1.17, 4.2.1.74
   H2O + trans-tetradec-2-enoyl-CoA ⇌ (S)-3-hydroxytetradecanoyl-CoA  (intracellular)
   Genes: HMPREF9154_3171
   KEGG R04740

7. (S)-3-Hydroxyhexadecanoyl-CoA hydro-lyase (MNXR1871_i), EC 4.2.1.17, 4.2.1.74
   H2O + (E)-hexadec-2-enoyl-CoA ⇌ (S)-3-hydroxypalmitoyl-CoA  (intracellular)
   Genes: HMPREF9154_3171
   KEGG R04738

8. Palmitate:CoA ligase (AMP-forming) (MNXR2003_i), EC 6.2.1.12, 6.2.1.3
   diphosphate(3-) + AMP + palmitoyl-CoA ⇌ palmitate + CoA + ATP  (intracellular)
   Genes: HMPREF9154_1881 or HMPREF9154_2369
   KEGG R01280